thiamine formation from pyrithiamine and oxythiamine (yeast) in an organism or community that the file does not name
Subsystem of 380_genome (pavan-kumar-s/community_modelling), a genome-scale metabolic model of an organism or community that the file does not name. It holds 5 reactions and 4 genes.

1. ATP:4-amino-5-hydroxymethyl-2-methylpyrimidine 5-phosphotransferase, EC 2.7.1.49
   ATP + Toxopyrimidine -> H+ + ADP + 4-Amino-5-phosphomethyl-2-methylpyrimidine  (cytosol)
   Genes: NODE_5_356974_356210
   KEGG R03471; MetaNetX MNXR100664

2. ATP:4-amino-2-methyl-5-phosphomethylpyrimidine phosphotransferase, EC 2.7.4.7
   H+ + ATP + 4-Amino-5-phosphomethyl-2-methylpyrimidine <-> ADP + 4-Amino-2-methyl-5-diphosphomethylpyrimidine  (cytosol)
   Genes: NODE_5_356980_356219
   KEGG R04509; MetaNetX MNXR103045

3. 2-methyl-4-amino-5-hydroxymethylpyrimidine-diphosphate:4-methyl-5-(2-phosphoethyl)-thiazole 2-methyl-4-aminopyridine-5-methenyltransferase, EC 2.5.1.3
   4-Methyl-5--2-phosphoethyl-thiazole + 4-Amino-2-methyl-5-diphosphomethylpyrimidine -> PPi + Thiamine phosphate  (cytosol)
   Genes: NODE_5_358446_357850
   KEGG R03223; MetaNetX MNXR104908

4. thiamine-phosphate diphosphorylase, EC 2.5.1.3
   H+ + 4-Amino-2-methyl-5-diphosphomethylpyrimidine + 2-(2-Carboxy-4-methylthiazol-5-yl)ethyl phosphate -> PPi + CO2 + Thiamine phosphate  (cytosol)
   Genes: NODE_5_358446_357850

5. ATP:4-methyl-5-(2-hydroxyethyl)-thiazole 2-phosphotransferase, EC 2.7.1.50
   ATP + 4-Methyl-5--2-hydroxyethyl-thiazole -> H+ + ADP + 4-Methyl-5--2-phosphoethyl-thiazole  (cytosol)
   Genes: NODE_5_359269_358568
   KEGG R04448; MetaNetX MNXR100611